Purine metabolism in Streptococcus pneumoniae (strain AP200) (part 3 of 4)
Subsystem of Path2Models BMID000000142041, a genome-scale metabolic model of Streptococcus pneumoniae (strain AP200). It holds 80 reactions and 2221 genes.
The model assigns no subsystems; reactions are grouped by the KEGG pathway of their KEGG reaction, so a group may be only a fragment of its pathway. Arrows are two-way because the pipeline did not curate directions.

(continued) or MetaCyc_GHDB_11_MONOMER_735 or MetaCyc_GHDB_11_MONOMER_736 or MetaCyc_GHDB_11_MONOMER_737 or MetaCyc_GHDB_11_MONOMER_738 or MetaCyc_GHDB_11_MONOMER_739 or MetaCyc_GHDB_11_MONOMER_740 or MetaCyc_GHDB_11_MONOMER_741 or MetaCyc_GHDB_11_MONOMER_742 or MetaCyc_GHDB_11_MONOMER_743 or MetaCyc_GHDB_11_MONOMER_744 or MetaCyc_GHDB_11_MONOMER_745 or MetaCyc_GHDB_11_MONOMER_746 or MetaCyc_GHDB_11_MONOMER_747 or MetaCyc_GHDB_11_MONOMER_748 or MetaCyc_GHDB_11_MONOMER_749 or MetaCyc_GHDB_11_MONOMER_750 or MetaCyc_GHDB_11_MONOMER_751 or MetaCyc_GHDB_11_MONOMER_752 or MetaCyc_GHDB_11_MONOMER_753 or MetaCyc_GHDB_11_MONOMER_754 or MetaCyc_GHDB_11_MONOMER_755 or MetaCyc_GHDB_11_MONOMER_756 or MetaCyc_GHDB_11_MONOMER_757 or MetaCyc_GHDB_11_MONOMER_758 or MetaCyc_GHDB_11_MONOMER_759 or MetaCyc_GHDB_11_MONOMER_760 or MetaCyc_GHDB_11_MONOMER_761 or MetaCyc_GHDB_11_MONOMER_762 or MetaCyc_GHDB_11_MONOMER_763 or MetaCyc_GHDB_11_MONOMER_764 or MetaCyc_GHDB_11_MONOMER_765 or MetaCyc_GHDB_11_MONOMER_766 or MetaCyc_GHDB_11_MONOMER_767 or MetaCyc_GHDB_11_MONOMER_768 or MetaCyc_GHDB_11_MONOMER_769 or MetaCyc_GHDB_11_MONOMER_770 or MetaCyc_GHDB_11_MONOMER_771 or MetaCyc_GHDB_11_MONOMER_772 or MetaCyc_GHDB_11_MONOMER_773 or MetaCyc_GHDB_11_MONOMER_774 or MetaCyc_GHDB_11_MONOMER_775 or MetaCyc_GHDB_11_MONOMER_776 or MetaCyc_GHDB_11_MONOMER_777 or MetaCyc_GHDB_11_MONOMER_778 or MetaCyc_GHDB_11_MONOMER_779 or MetaCyc_GHDB_11_MONOMER_780 or MetaCyc_GHDB_11_MONOMER_781 or MetaCyc_GHDB_11_MONOMER_782 or MetaCyc_GHDB_11_MONOMER_783 or MetaCyc_GHDB_11_MONOMER_784 or MetaCyc_GHDB_11_MONOMER_785 or MetaCyc_GHDB_11_MONOMER_786 or MetaCyc_GHDB_11_MONOMER_787 or MetaCyc_GHDB_11_MONOMER_788 or MetaCyc_GHDB_11_MONOMER_789 or MetaCyc_GHDB_11_MONOMER_790 or MetaCyc_GHDB_11_MONOMER_791 or MetaCyc_GHDB_11_MONOMER_792 or MetaCyc_GHDB_11_MONOMER_793 or MetaCyc_GHDB_11_MONOMER_794 or MetaCyc_GHDB_11_MONOMER_795 or MetaCyc_GHDB_11_MONOMER_796 or MetaCyc_GHDB_11_MONOMER_797 or MetaCyc_GHDB_11_MONOMER_798 or MetaCyc_GHDB_11_MONOMER_799 or MetaCyc_GHDB_11_MONOMER_800 or MetaCyc_GHDB_11_MONOMER_801 or MetaCyc_GHDB_11_MONOMER_802 or MetaCyc_GHDB_11_MONOMER_803 or MetaCyc_GHDB_11_MONOMER_804 or MetaCyc_GHDB_11_MONOMER_805 or MetaCyc_GHDB_11_MONOMER_806 or MetaCyc_GHDB_11_MONOMER_807 or MetaCyc_GHDB_11_MONOMER_808 or MetaCyc_GHDB_11_MONOMER_809 or MetaCyc_GHDB_11_MONOMER_810 or MetaCyc_GHDB_11_MONOMER_811 or MetaCyc_GHDB_11_MONOMER_812 or MetaCyc_GHDB_11_MONOMER_813 or MetaCyc_GHDB_11_MONOMER_814 or MetaCyc_GHDB_11_MONOMER_815 or MetaCyc_GHDB_11_MONOMER_816 or MetaCyc_GHDB_11_MONOMER_817 or MetaCyc_GHDB_11_MONOMER_818 or MetaCyc_GHDB_11_MONOMER_819 or MetaCyc_GHDB_11_MONOMER_820 or MetaCyc_GHDB_11_MONOMER_821 or MetaCyc_GHDB_11_MONOMER_822 or MetaCyc_GHDB_11_MONOMER_823 or MetaCyc_GHDB_11_MONOMER_824 or MetaCyc_GHDB_11_MONOMER_825 or MetaCyc_GHDB_11_MONOMER_826 or MetaCyc_GHDB_11_MONOMER_827 or MetaCyc_GHDB_11_MONOMER_828 or MetaCyc_GHDB_11_MONOMER_829 or MetaCyc_GHDB_11_MONOMER_830 or MetaCyc_GHDB_11_MONOMER_831 or MetaCyc_GHDB_11_MONOMER_832 or MetaCyc_GHDB_11_MONOMER_833 or MetaCyc_GHDB_11_MONOMER_834 or MetaCyc_GHDB_11_MONOMER_835 or MetaCyc_GHDB_11_MONOMER_836 or MetaCyc_GHDB_11_MONOMER_837 or MetaCyc_GHDB_11_MONOMER_838 or MetaCyc_GHDB_11_MONOMER_839 or MetaCyc_GHDB_11_MONOMER_840 or MetaCyc_GHDB_11_MONOMER_841 or MetaCyc_GHDB_11_MONOMER_842 or MetaCyc_GHDB_11_MONOMER_843 or MetaCyc_GHDB_11_MONOMER_844 or MetaCyc_GHDB_11_MONOMER_845 or MetaCyc_GHDB_11_MONOMER_846 or MetaCyc_GHDB_11_MONOMER_847 or MetaCyc_GHDB_11_MONOMER_848 or MetaCyc_GHDB_11_MONOMER_849 or MetaCyc_GHDB_11_MONOMER_850 or MetaCyc_GHDB_11_MONOMER_851 or MetaCyc_GHDB_11_MONOMER_852 or MetaCyc_GHDB_11_MONOMER_853 or MetaCyc_GHDB_11_MONOMER_854 or MetaCyc_GHDB_11_MONOMER_855 or MetaCyc_GHDB_11_MONOMER_856 or MetaCyc_GHDB_11_MONOMER_857 or MetaCyc_GHDB_11_MONOMER_858 or MetaCyc_GHDB_11_MONOMER_859 or MetaCyc_GHDB_11_MONOMER_860 or MetaCyc_GHDB_11_MONOMER_861 or MetaCyc_GHDB_11_MONOMER_862 or MetaCyc_GHDB_11_MONOMER_863 or MetaCyc_GHDB_11_MONOMER_864 or MetaCyc_GHDB_11_MONOMER_865 or MetaCyc_GHDB_11_MONOMER_866 or MetaCyc_GHDB_11_MONOMER_867 or MetaCyc_GHDB_11_MONOMER_868 or MetaCyc_GHDB_11_MONOMER_869 or MetaCyc_GHDB_11_MONOMER_870 or MetaCyc_GHDB_11_MONOMER_871 or MetaCyc_GHDB_11_MONOMER_872 or MetaCyc_GHDB_11_MONOMER_873 or MetaCyc_GHDB_11_MONOMER_874 or MetaCyc_GHDB_11_MONOMER_875 or MetaCyc_GHDB_11_MONOMER_876 or MetaCyc_GHDB_11_MONOMER_877 or MetaCyc_GHDB_11_MONOMER_878 or MetaCyc_GHDB_11_MONOMER_879 or MetaCyc_GHDB_11_MONOMER_880 or MetaCyc_GHDB_11_MONOMER_881 or MetaCyc_GHDB_11_MONOMER_882 or MetaCyc_GHDB_11_MONOMER_883 or MetaCyc_GHDB_11_MONOMER_884 or MetaCyc_GHDB_11_MONOMER_885 or MetaCyc_GHDB_11_MONOMER_886 or MetaCyc_GHDB_11_MONOMER_887 or MetaCyc_GHDB_11_MONOMER_888 or MetaCyc_GHDB_11_MONOMER_889 or MetaCyc_GHDB_11_MONOMER_890 or MetaCyc_GHDB_11_MONOMER_891 or MetaCyc_GHDB_11_MONOMER_892 or MetaCyc_GHDB_11_MONOMER_893 or MetaCyc_GHDB_11_MONOMER_894 or MetaCyc_GHDB_11_MONOMER_895 or MetaCyc_GHDB_11_MONOMER_896 or MetaCyc_GHDB_11_MONOMER_897 or MetaCyc_GHDB_11_MONOMER_898 or MetaCyc_GHDB_11_MONOMER_899 or MetaCyc_GHDB_11_MONOMER_900 or MetaCyc_GHDB_11_MONOMER_901 or MetaCyc_GHDB_11_MONOMER_902 or MetaCyc_GHDB_11_MONOMER_903 or MetaCyc_GHDB_11_MONOMER_904 or MetaCyc_GHDB_11_MONOMER_905 or MetaCyc_GHDB_11_MONOMER_906 or MetaCyc_GHDB_11_MONOMER_907 or MetaCyc_GHDB_11_MONOMER_908 or MetaCyc_GHDB_11_MONOMER_909 or MetaCyc_GHDB_11_MONOMER_910 or MetaCyc_GHDB_11_MONOMER_911 or MetaCyc_GHDB_11_MONOMER_912 or MetaCyc_GHDB_11_MONOMER_913 or MetaCyc_GHDB_11_MONOMER_914 or MetaCyc_GHDB_11_MONOMER_915 or MetaCyc_GHDB_11_MONOMER_916 or MetaCyc_GHDB_11_MONOMER_917 or MetaCyc_GHDB_11_MONOMER_918 or MetaCyc_GHDB_11_MONOMER_919 or MetaCyc_GHDB_11_MONOMER_920 or MetaCyc_GHDB_11_MONOMER_921 or MetaCyc_GHDB_11_MONOMER_922 or MetaCyc_GHDB_11_MONOMER_923 or MetaCyc_GHDB_11_MONOMER_924 or MetaCyc_GHDB_11_MONOMER_925 or MetaCyc_GHDB_11_MONOMER_926 or MetaCyc_GHDB_11_MONOMER_927 or MetaCyc_GHDB_11_MONOMER_928 or MetaCyc_GHDB_11_MONOMER_929 or MetaCyc_GHDB_11_MONOMER_930 or MetaCyc_GHDB_11_MONOMER_931 or MetaCyc_GHDB_11_MONOMER_932 or MetaCyc_GHDB_11_MONOMER_933 or MetaCyc_GHDB_11_MONOMER_934 or MetaCyc_GHDB_11_MONOMER_935 or MetaCyc_GHDB_11_MONOMER_936 or MetaCyc_GHDB_11_MONOMER_937 or MetaCyc_GHDB_11_MONOMER_938 or MetaCyc_GHDB_11_MONOMER_939 or MetaCyc_GHDB_11_MONOMER_940 or MetaCyc_GHDB_11_MONOMER_941 or MetaCyc_GHDB_11_MONOMER_942 or MetaCyc_GHDB_11_MONOMER_943 or MetaCyc_GHDB_11_MONOMER_944 or MetaCyc_GHDB_11_MONOMER_945 or MetaCyc_GHDB_11_MONOMER_946 or MetaCyc_GHDB_11_MONOMER_947 or MetaCyc_GHDB_11_MONOMER_948 or MetaCyc_GHDB_11_MONOMER_949 or MetaCyc_GHDB_11_MONOMER_950 or MetaCyc_GHDB_11_MONOMER_951 or MetaCyc_GHDB_11_MONOMER_952 or MetaCyc_GHDB_11_MONOMER_953 or MetaCyc_GHDB_11_MONOMER_954 or MetaCyc_GHDB_11_MONOMER_955 or MetaCyc_GHDB_11_MONOMER_956 or MetaCyc_GHDB_11_MONOMER_957 or MetaCyc_GHDB_11_MONOMER_958 or MetaCyc_GHDB_11_MONOMER_959 or MetaCyc_GHDB_11_MONOMER_960 or MetaCyc_GHDB_11_MONOMER_961 or MetaCyc_GHDB_11_MONOMER_962 or MetaCyc_GHDB_11_MONOMER_963 or MetaCyc_GHDB_11_MONOMER_964 or MetaCyc_GHDB_11_MONOMER_965 or MetaCyc_GHDB_11_MONOMER_966 or MetaCyc_GHDB_11_MONOMER_967 or MetaCyc_GHDB_11_MONOMER_968 or MetaCyc_GHDB_11_MONOMER_969 or MetaCyc_GHDB_11_MONOMER_970 or MetaCyc_GHDB_11_MONOMER_971 or MetaCyc_GHDB_11_MONOMER_972 or MetaCyc_GHDB_11_MONOMER_973 or MetaCyc_GHDB_11_MONOMER_974 or MetaCyc_GHDB_11_MONOMER_975 or MetaCyc_GHDB_11_MONOMER_976 or MetaCyc_GHDB_11_MONOMER_977 or MetaCyc_GHDB_11_MONOMER_978 or MetaCyc_GHDB_11_MONOMER_979 or MetaCyc_GHDB_11_MONOMER_980 or MetaCyc_GHDB_11_MONOMER_981 or MetaCyc_GHDB_11_MONOMER_982 or MetaCyc_GHDB_11_MONOMER_983 or MetaCyc_GHDB_11_MONOMER_984 or MetaCyc_GHDB_11_MONOMER_985 or MetaCyc_GHDB_11_MONOMER_986 or MetaCyc_GHDB_11_MONOMER_987 or MetaCyc_GHDB_11_MONOMER_988 or MetaCyc_GHDB_11_MONOMER_989 or MetaCyc_GHDB_11_MONOMER_990 or MetaCyc_GHDB_11_MONOMER_991 or MetaCyc_GHDB_11_MONOMER_992 or MetaCyc_GHDB_11_MONOMER_993 or MetaCyc_GHDB_11_MONOMER_994 or MetaCyc_GHDB_11_MONOMER_995 or MetaCyc_GHDB_11_MONOMER_996 or MetaCyc_GHDB_11_MONOMER_997 or MetaCyc_GHDB_11_MONOMER_998 or MetaCyc_GHDB_11_MONOMER_999 or MetaCyc_GHDB_11_MONOMER_1000 or MetaCyc_GHDB_11_MONOMER_1001 or MetaCyc_GHDB_11_MONOMER_1002 or MetaCyc_GHDB_11_MONOMER_1003 or MetaCyc_GHDB_11_MONOMER_1004 or MetaCyc_GHDB_11_MONOMER_1005 or MetaCyc_GHDB_11_MONOMER_1006 or MetaCyc_GHDB_11_MONOMER_1007 or MetaCyc_GHDB_11_MONOMER_1008 or MetaCyc_GHDB_11_MONOMER_1009 or MetaCyc_GHDB_11_MONOMER_1010 or MetaCyc_GHDB_11_MONOMER_1011 or MetaCyc_GHDB_11_MONOMER_1012 or MetaCyc_GHDB_11_MONOMER_1013 or MetaCyc_GHDB_11_MONOMER_1014 or MetaCyc_GHDB_11_MONOMER_1015 or MetaCyc_GHDB_11_MONOMER_1016 or MetaCyc_GHDB_11_MONOMER_1017 or MetaCyc_GHDB_11_MONOMER_1018 or MetaCyc_GHDB_11_MONOMER_1019 or MetaCyc_GHDB_11_MONOMER_1020 or MetaCyc_GHDB_11_MONOMER_1021 or MetaCyc_GHDB_11_MONOMER_1022 or MetaCyc_GHDB_11_MONOMER_1023 or MetaCyc_GHDB_11_MONOMER_1024 or MetaCyc_GHDB_11_MONOMER_1025 or MetaCyc_GHDB_11_MONOMER_1026 or MetaCyc_GHDB_11_MONOMER_1027 or MetaCyc_GHDB_11_MONOMER_1028 or MetaCyc_GHDB_11_MONOMER_1029 or MetaCyc_GHDB_11_MONOMER_1030 or MetaCyc_GHDB_11_MONOMER_1031 or MetaCyc_GHDB_11_MONOMER_1032 or MetaCyc_GHDB_11_MONOMER_1033 or MetaCyc_GHDB_11_MONOMER_1034 or MetaCyc_GHDB_11_MONOMER_1035 or MetaCyc_GHDB_11_MONOMER_1036 or MetaCyc_GHDB_11_MONOMER_1037 or MetaCyc_GHDB_11_MONOMER_1038 or MetaCyc_GHDB_11_MONOMER_1039 or MetaCyc_GHDB_11_MONOMER_1040 or MetaCyc_GHDB_11_MONOMER_1041 or MetaCyc_GHDB_11_MONOMER_1042 or MetaCyc_GHDB_11_MONOMER_1043 or MetaCyc_GHDB_11_MONOMER_1044 or MetaCyc_GHDB_11_MONOMER_1045 or MetaCyc_GHDB_11_MONOMER_1046 or MetaCyc_GHDB_11_MONOMER_1047 or MetaCyc_GHDB_11_MONOMER_1048 or MetaCyc_GHDB_11_MONOMER_1049 or MetaCyc_GHDB_11_MONOMER_1050 or MetaCyc_GHDB_11_MONOMER_1051 or MetaCyc_GHDB_11_MONOMER_1052 or MetaCyc_GHDB_11_MONOMER_1053 or MetaCyc_GHDB_11_MONOMER_1054 or MetaCyc_GHDB_11_MONOMER_1055 or MetaCyc_GHDB_11_MONOMER_1056 or MetaCyc_GHDB_11_MONOMER_1057 or MetaCyc_GHDB_11_MONOMER_1058 or MetaCyc_GHDB_11_MONOMER_1059 or MetaCyc_GHDB_11_MONOMER_1060 or MetaCyc_GHDB_11_MONOMER_1061 or MetaCyc_GHDB_11_MONOMER_1062 or MetaCyc_GHDB_11_MONOMER_1063 or MetaCyc_GHDB_11_MONOMER_1064 or MetaCyc_GHDB_11_MONOMER_1065 or MetaCyc_GHDB_11_MONOMER_1066 or MetaCyc_GHDB_11_MONOMER_1067 or MetaCyc_GHDB_11_MONOMER_1068 or MetaCyc_GHDB_11_MONOMER_1069 or MetaCyc_GHDB_11_MONOMER_1070 or MetaCyc_GHDB_11_MONOMER_1071 or MetaCyc_GHDB_11_MONOMER_1072 or MetaCyc_GHDB_11_MONOMER_1073 or MetaCyc_GHDB_11_MONOMER_1074 or MetaCyc_GHDB_11_MONOMER_1075 or MetaCyc_GHDB_11_MONOMER_1076 or MetaCyc_GHDB_11_MONOMER_1077 or MetaCyc_GHDB_11_MONOMER_1078 or MetaCyc_GHDB_11_MONOMER_1079 or MetaCyc_GHDB_11_MONOMER_1080 or MetaCyc_GHDB_11_MONOMER_1081 or MetaCyc_GHDB_11_MONOMER_1082 or MetaCyc_GHDB_11_MONOMER_1083 or MetaCyc_GHDB_11_MONOMER_1084 or MetaCyc_GHDB_11_MONOMER_1085 or MetaCyc_GHDB_11_MONOMER_1086 or MetaCyc_GHDB_11_MONOMER_1087 or MetaCyc_GHDB_11_MONOMER_1088 or MetaCyc_GHDB_11_MONOMER_1089 or MetaCyc_GHDB_11_MONOMER_1090 or MetaCyc_GHDB_11_MONOMER_1091 or MetaCyc_GHDB_11_MONOMER_1092 or MetaCyc_GHDB_11_MONOMER_1093 or MetaCyc_GHDB_11_MONOMER_1094 or MetaCyc_GHDB_11_MONOMER_1095 or MetaCyc_GHDB_11_MONOMER_1096 or MetaCyc_GHDB_11_MONOMER_1097 or MetaCyc_GHDB_11_MONOMER_1098 or MetaCyc_GHDB_11_MONOMER_1099 or MetaCyc_GHDB_11_MONOMER_1100 or MetaCyc_GHDB_11_MONOMER_1101 or MetaCyc_GHDB_11_MONOMER_1102 or MetaCyc_GHDB_11_MONOMER_1103 or MetaCyc_GHDB_11_MONOMER_1104 or MetaCyc_GHDB_11_MONOMER_1105 or MetaCyc_GHDB_11_MONOMER_1106 or MetaCyc_GHDB_11_MONOMER_1107 or MetaCyc_GHDB_11_MONOMER_1108 or MetaCyc_GHDB_11_MONOMER_1109 or MetaCyc_GHDB_11_MONOMER_1110 or MetaCyc_GHDB_11_MONOMER_1111 or MetaCyc_GHDB_11_MONOMER_1112 or MetaCyc_GHDB_11_MONOMER_1113 or MetaCyc_GHDB_11_MONOMER_1114 or MetaCyc_GHDB_11_MONOMER_1115 or MetaCyc_GHDB_11_MONOMER_1116 or MetaCyc_GHDB_11_MONOMER_1117 or MetaCyc_GHDB_11_MONOMER_1118 or MetaCyc_GHDB_11_MONOMER_1119 or MetaCyc_GHDB_11_MONOMER_1120 or MetaCyc_GHDB_11_MONOMER_1121 or MetaCyc_GHDB_11_MONOMER_1122 or MetaCyc_GHDB_11_MONOMER_1123 or MetaCyc_GHDB_11_MONOMER_1124 or MetaCyc_GHDB_11_MONOMER_1125 or MetaCyc_GHDB_11_MONOMER_1126 or MetaCyc_GHDB_11_MONOMER_1127 or MetaCyc_GHDB_11_MONOMER_1128 or MetaCyc_GHDB_11_MONOMER_1129 or MetaCyc_GHDB_11_MONOMER_1130 or MetaCyc_GHDB_11_MONOMER_1131 or MetaCyc_GHDB_11_MONOMER_1132 or MetaCyc_GHDB_11_MONOMER_1133 or MetaCyc_GHDB_11_MONOMER_1134 or MetaCyc_GHDB_11_MONOMER_1135 or MetaCyc_GHDB_11_MONOMER_1136 or MetaCyc_GHDB_11_MONOMER_1137 or MetaCyc_GHDB_11_MONOMER_1138 or MetaCyc_GHDB_11_MONOMER_1139 or MetaCyc_GHDB_11_MONOMER_1140 or MetaCyc_GHDB_11_MONOMER_1141 or MetaCyc_GHDB_11_MONOMER_1142 or MetaCyc_GHDB_11_MONOMER_1143 or MetaCyc_GHDB_11_MONOMER_1144 or MetaCyc_GHDB_11_MONOMER_1145 or MetaCyc_GHDB_11_MONOMER_1146 or MetaCyc_GHDB_11_MONOMER_1147 or MetaCyc_GHDB_11_MONOMER_1148 or MetaCyc_GHDB_11_MONOMER_1149 or MetaCyc_GHDB_11_MONOMER_1150 or MetaCyc_GHDB_11_MONOMER_1151 or MetaCyc_GHDB_11_MONOMER_1152 or MetaCyc_GHDB_11_MONOMER_1153 or MetaCyc_GHDB_11_MONOMER_1154 or MetaCyc_GHDB_11_MONOMER_1155 or MetaCyc_GHDB_11_MONOMER_1156 or MetaCyc_GHDB_11_MONOMER_1157 or MetaCyc_GHDB_11_MONOMER_1158 or MetaCyc_GHDB_11_MONOMER_1159 or MetaCyc_GHDB_11_MONOMER_1160 or MetaCyc_GHDB_11_MONOMER_1161 or MetaCyc_GHDB_11_MONOMER_1162 or MetaCyc_GHDB_11_MONOMER_1163 or MetaCyc_GHDB_11_MONOMER_1164 or MetaCyc_GHDB_11_MONOMER_1165 or MetaCyc_GHDB_11_MONOMER_1166 or MetaCyc_GHDB_11_MONOMER_1167 or MetaCyc_GHDB_11_MONOMER_1168 or MetaCyc_GHDB_11_MONOMER_1169 or MetaCyc_GHDB_11_MONOMER_1170 or MetaCyc_GHDB_11_MONOMER_1171 or MetaCyc_GHDB_11_MONOMER_1172 or MetaCyc_GHDB_11_MONOMER_1173 or MetaCyc_GHDB_11_MONOMER_1174 or MetaCyc_GHDB_11_MONOMER_1175 or MetaCyc_GHDB_11_MONOMER_1176 or MetaCyc_GHDB_11_MONOMER_1177 or MetaCyc_GHDB_11_MONOMER_1178 or MetaCyc_GHDB_11_MONOMER_1179 or MetaCyc_GHDB_11_MONOMER_1180 or MetaCyc_GHDB_11_MONOMER_1181 or MetaCyc_GHDB_11_MONOMER_1182 or MetaCyc_GHDB_11_MONOMER_1183 or MetaCyc_GHDB_11_MONOMER_1184 or MetaCyc_GHDB_11_MONOMER_1185 or MetaCyc_GHDB_11_MONOMER_1186 or MetaCyc_GHDB_11_MONOMER_1187 or MetaCyc_GHDB_11_MONOMER_1188 or MetaCyc_GHDB_11_MONOMER_1189 or MetaCyc_GHDB_11_MONOMER_1190 or MetaCyc_GHDB_11_MONOMER_1191 or MetaCyc_GHDB_11_MONOMER_1192 or MetaCyc_GHDB_11_MONOMER_1193 or MetaCyc_GHDB_11_MONOMER_1194 or MetaCyc_GHDB_11_MONOMER_1195 or MetaCyc_GHDB_11_MONOMER_1196 or MetaCyc_GHDB_11_MONOMER_1197 or MetaCyc_GHDB_11_MONOMER_1198 or MetaCyc_GHDB_11_MONOMER_1199 or MetaCyc_GHDB_11_MONOMER_1200 or MetaCyc_GHDB_11_MONOMER_1201 or MetaCyc_GHDB_11_MONOMER_1202 or MetaCyc_GHDB_11_MONOMER_1203 or MetaCyc_GHDB_11_MONOMER_1204 or MetaCyc_GHDB_11_MONOMER_1205 or MetaCyc_GHDB_11_MONOMER_1206 or MetaCyc_GHDB_11_MONOMER_1207 or MetaCyc_GHDB_11_MONOMER_1208 or MetaCyc_GHDB_11_MONOMER_1209 or MetaCyc_GHDB_11_MONOMER_1210 or MetaCyc_GHDB_11_MONOMER_1211 or MetaCyc_GHDB_11_MONOMER_1212 or MetaCyc_GHDB_11_MONOMER_1213 or MetaCyc_GHDB_11_MONOMER_1214 or MetaCyc_GHDB_11_MONOMER_1215 or MetaCyc_GHDB_11_MONOMER_1216 or MetaCyc_GHDB_11_MONOMER_1217 or MetaCyc_GHDB_11_MONOMER_1218 or MetaCyc_GHDB_11_MONOMER_1219 or MetaCyc_GHDB_11_MONOMER_1220 or MetaCyc_GHDB_11_MONOMER_1221 or MetaCyc_GHDB_11_MONOMER_1222 or MetaCyc_GHDB_11_MONOMER_1223 or MetaCyc_GHDB_11_MONOMER_1224 or MetaCyc_GHDB_11_MONOMER_1225 or MetaCyc_GHDB_11_MONOMER_1226 or MetaCyc_GHDB_11_MONOMER_1227 or MetaCyc_GHDB_11_MONOMER_1228 or MetaCyc_GHDB_11_MONOMER_1229 or MetaCyc_GHDB_11_MONOMER_1230 or MetaCyc_GHDB_11_MONOMER_1231 or MetaCyc_GHDB_11_MONOMER_1232 or MetaCyc_GHDB_11_MONOMER_1233 or MetaCyc_GHDB_11_MONOMER_1234 or MetaCyc_GHDB_11_MONOMER_1235 or MetaCyc_GHDB_11_MONOMER_1236 or MetaCyc_GHDB_11_MONOMER_1237 or MetaCyc_GHDB_11_MONOMER_1238 or MetaCyc_GHDB_11_MONOMER_1239 or MetaCyc_GHDB_11_MONOMER_1240 or MetaCyc_GHDB_11_MONOMER_1241 or MetaCyc_GHDB_11_MONOMER_1242 or MetaCyc_GHDB_11_MONOMER_1243 or MetaCyc_GHDB_11_MONOMER_1244 or MetaCyc_GHDB_11_MONOMER_1245 or MetaCyc_GHDB_11_MONOMER_1246 or MetaCyc_GHDB_11_MONOMER_1247 or MetaCyc_GHDB_11_MONOMER_1248 or MetaCyc_GHDB_11_MONOMER_1249 or MetaCyc_GHDB_11_MONOMER_1250 or MetaCyc_GHDB_11_MONOMER_1251 or MetaCyc_GHDB_11_MONOMER_1252 or MetaCyc_GHDB_11_MONOMER_1253 or MetaCyc_GHDB_11_MONOMER_1254 or MetaCyc_GHDB_11_MONOMER_1255 or MetaCyc_GHDB_11_MONOMER_1256 or MetaCyc_GHDB_11_MONOMER_1257 or MetaCyc_GHDB_11_MONOMER_1258 or MetaCyc_GHDB_11_MONOMER_1259 or MetaCyc_GHDB_11_MONOMER_1260 or MetaCyc_GHDB_11_MONOMER_1261 or MetaCyc_GHDB_11_MONOMER_1262 or MetaCyc_GHDB_11_MONOMER_1263 or MetaCyc_GHDB_11_MONOMER_1264 or MetaCyc_GHDB_11_MONOMER_1265 or MetaCyc_GHDB_11_MONOMER_1266 or MetaCyc_GHDB_11_MONOMER_1267 or MetaCyc_GHDB_11_MONOMER_1268 or MetaCyc_GHDB_11_MONOMER_1269 or MetaCyc_GHDB_11_MONOMER_1270 or MetaCyc_GHDB_11_MONOMER_1271 or MetaCyc_GHDB_11_MONOMER_1272 or MetaCyc_GHDB_11_MONOMER_1273 or MetaCyc_GHDB_11_MONOMER_1274 or MetaCyc_GHDB_11_MONOMER_1275 or MetaCyc_GHDB_11_MONOMER_1276 or MetaCyc_GHDB_11_MONOMER_1277 or MetaCyc_GHDB_11_MONOMER_1278 or MetaCyc_GHDB_11_MONOMER_1279 or MetaCyc_GHDB_11_MONOMER_1280 or MetaCyc_GHDB_11_MONOMER_1281 or MetaCyc_GHDB_11_MONOMER_1282 or MetaCyc_GHDB_11_MONOMER_1283 or MetaCyc_GHDB_11_MONOMER_1284 or MetaCyc_GHDB_11_MONOMER_1285 or MetaCyc_GHDB_11_MONOMER_1286 or MetaCyc_GHDB_11_MONOMER_1287 or MetaCyc_GHDB_11_MONOMER_1288 or MetaCyc_GHDB_11_MONOMER_1289 or MetaCyc_GHDB_11_MONOMER_1290 or MetaCyc_GHDB_11_MONOMER_1291 or MetaCyc_GHDB_11_MONOMER_1292 or MetaCyc_GHDB_11_MONOMER_1293 or MetaCyc_GHDB_11_MONOMER_1294 or MetaCyc_GHDB_11_MONOMER_1295 or MetaCyc_GHDB_11_MONOMER_1296 or MetaCyc_GHDB_11_MONOMER_1297 or MetaCyc_GHDB_11_MONOMER_1298 or MetaCyc_GHDB_11_MONOMER_1299 or MetaCyc_GHDB_11_MONOMER_1300 or MetaCyc_GHDB_11_MONOMER_1301 or MetaCyc_GHDB_11_MONOMER_1302 or MetaCyc_GHDB_11_MONOMER_1303 or MetaCyc_GHDB_11_MONOMER_1304 or MetaCyc_GHDB_11_MONOMER_1305 or MetaCyc_GHDB_11_MONOMER_1306 or MetaCyc_GHDB_11_MONOMER_1307 or MetaCyc_GHDB_11_MONOMER_1308 or MetaCyc_GHDB_11_MONOMER_1309 or MetaCyc_GHDB_11_MONOMER_1310 or MetaCyc_GHDB_11_MONOMER_1311 or MetaCyc_GHDB_11_MONOMER_1312 or MetaCyc_GHDB_11_MONOMER_1313 or MetaCyc_GHDB_11_MONOMER_1314 or MetaCyc_GHDB_11_MONOMER_1315 or MetaCyc_GHDB_11_MONOMER_1316 or MetaCyc_GHDB_11_MONOMER_1317 or MetaCyc_GHDB_11_MONOMER_1318 or MetaCyc_GHDB_11_MONOMER_1319 or MetaCyc_GHDB_11_MONOMER_1320 or MetaCyc_GHDB_11_MONOMER_1321 or MetaCyc_GHDB_11_MONOMER_1322 or MetaCyc_GHDB_11_MONOMER_1323 or MetaCyc_GHDB_11_MONOMER_1324 or MetaCyc_GHDB_11_MONOMER_1325 or MetaCyc_GHDB_11_MONOMER_1326 or MetaCyc_GHDB_11_MONOMER_1327 or MetaCyc_GHDB_11_MONOMER_1328 or MetaCyc_GHDB_11_MONOMER_1329 or MetaCyc_GHDB_11_MONOMER_1330 or MetaCyc_GHDB_11_MONOMER_1331 or MetaCyc_GHDB_11_MONOMER_1332 or MetaCyc_GHDB_11_MONOMER_1333 or MetaCyc_GHDB_11_MONOMER_1334 or MetaCyc_GHDB_11_MONOMER_1335 or MetaCyc_GHDB_11_MONOMER_1336 or MetaCyc_GHDB_11_MONOMER_1337 or MetaCyc_GHDB_11_MONOMER_1338 or MetaCyc_GHDB_11_MONOMER_1339 or MetaCyc_GHDB_11_MONOMER_1340 or MetaCyc_GHDB_11_MONOMER_1341 or MetaCyc_GHDB_11_MONOMER_1342 or MetaCyc_GHDB_11_MONOMER_1343 or MetaCyc_GHDB_11_MONOMER_1344 or MetaCyc_GHDB_11_MONOMER_1345 or MetaCyc_GHDB_11_MONOMER_1346 or MetaCyc_GHDB_11_MONOMER_1347 or MetaCyc_GHDB_11_MONOMER_1348 or MetaCyc_GHDB_11_MONOMER_1349 or MetaCyc_GHDB_11_MONOMER_1350 or MetaCyc_GHDB_11_MONOMER_1351 or MetaCyc_GHDB_11_MONOMER_1352 or MetaCyc_GHDB_11_MONOMER_1353 or MetaCyc_GHDB_11_MONOMER_1354 or MetaCyc_GHDB_11_MONOMER_1355 or MetaCyc_GHDB_11_MONOMER_1356 or MetaCyc_GHDB_11_MONOMER_1357 or MetaCyc_GHDB_11_MONOMER_1358 or MetaCyc_GHDB_11_MONOMER_1359 or MetaCyc_GHDB_11_MONOMER_1360 or MetaCyc_GHDB_11_MONOMER_1361 or MetaCyc_GHDB_11_MONOMER_1362 or MetaCyc_GHDB_11_MONOMER_1363 or MetaCyc_GHDB_11_MONOMER_1364 or MetaCyc_GHDB_11_MONOMER_1365 or MetaCyc_GHDB_11_MONOMER_1366